One subsystem of 1010840.4 (emmamglass/PATHGENN), a genome-scale metabolic model of Streptococcus pyogenes MGAS1882: 3 reactions and 4 genes.
The model file names no subsystems; reactions are grouped by the subsystem or pathway that their identifiers have in BiGG, VMH, KEGG or MetaCyc, so a group may be only a fragment of its pathway.
Gene identifiers with a prefix, such as stg:MGAS15252_1378, appear to be sequence matches in KEGG and can belong to other species.

1. ALAR, EC 5.1.1.1
   L-Alanine <-> D-Alanine  (cytosol)
   Genes: stg:MGAS15252_1378

2. D-Alanine:poly(ribitol phosphate) ligase (AMP-forming), EC 6.1.1.13
   D-Alanine + (Ribitol phosphate)n + ATP <-> O-D-Alanyl-poly(ribitol phosphate) + PPi + AMP + H+  (cytosol)
   Genes: spy:SPy_1310 or stg:MGAS15252_1011

3. ALAALAr, EC 6.3.2.4
   ATP + 2 D-Alanine -> Ala-Ala + ADP + Phosphate + H+  (cytosol)
   Genes: spy:SPy_1421

Genes: spy:SPy_1310, stg:MGAS15252_1011, spy:SPy_1421, stg:MGAS15252_1378

Subsystem: D-Alanine metabolism